One subsystem of Lactobacillus sp. HMSC073B09 (Tjmoutinho/Lactobacillus), a genome-scale metabolic model of Lactobacillus sp. HMSC073B09: 8 reactions and 11 genes.
The model file names no subsystems; reactions are grouped by the subsystem or pathway that their identifiers have in BiGG, VMH, KEGG or MetaCyc, so a group may be only a fragment of its pathway.

- Pyruvate + D-methylmalonyl-CoA ⇌ Oxaloacetate + Propionyl-CoA in the cytosol. (S)-2-Methyl-3-oxopropanoyl-CoA:pyruvate carboxyltransferase (EC 2.1.3.1), encoded by 1739438_._3_._peg_._1168.
- Pyruvate + Malonyl-CoA ⇌ Acetyl-CoA + Oxaloacetate in the cytosol. Malonyl-CoA:pyruvate carboxytransferase (EC 2.1.3.1), encoded by 1739438_._3_._peg_._1168.
- CoA + 2-Oxobutyrate ⇌ Formate + Propionyl-CoA in the cytosol. propanoyl-CoA:formate C-propanoyltransferase (EC 2.3.1.-, 2.3.1.54), encoded by 1739438_._3_._peg_._1207.
- Phosphate + Propionyl-CoA ⇌ CoA + Propionyl phosphate in the cytosol. propanoyl-CoA:phosphate propanoyltransferase (EC 2.3.1.-, 2.3.1.222, 2.3.1.8), encoded by 1739438_._3_._peg_._1977.
- ATP + Propionate ⇌ ADP + Propionyl phosphate in the cytosol. ATP:propanoate phosphotransferase (EC 2.7.2.1, 2.7.2.15), encoded by 1739438_._3_._peg_._382 or 1739438_._3_._peg_._669.
- NADP + CoA + 3-Oxopropanoate ⇌ NADPH + H+ + Malonyl-CoA in the cytosol. 3-oxopropanoate:NADP+ oxidoreductase (CoA-malonylating) (EC 1.2.1.-, 1.2.1.18, 1.2.1.75), encoded by 1739438_._3_._peg_._2785.
- H2O + D-methylmalonyl-CoA ⇌ CoA + H+ + Methylmalonate in the cytosol. (S)-Methylmalonyl-CoA hydrolase (EC 3.1.2.17), encoded by 1739438_._3_._peg_._1067.
- NAD + 2-Hydroxybutyrate ⇌ NADH + H+ + 2-Oxobutyrate in the cytosol. 2-Hydroxybutyrate:NAD+ oxidoreductase (EC 1.1.1.27), encoded by 1739438_._3_._peg_._1539 or 1739438_._3_._peg_._2340 or 1739438_._3_._peg_._628 or 1739438_._3_._peg_._806.

Genes: 1739438_._3_._peg_._1168, 1739438_._3_._peg_._1207, 1739438_._3_._peg_._2785, 1739438_._3_._peg_._1977, 1739438_._3_._peg_._382, 1739438_._3_._peg_._669, 1739438_._3_._peg_._1067, 1739438_._3_._peg_._1539, 1739438_._3_._peg_._2340, 1739438_._3_._peg_._628, 1739438_._3_._peg_._806

Subsystem: Propanoate metabolism